8209 (SBRG/Pseudomonas_putida_GEMs): Transport, Inner Membrane (part 1 of 2)
Organism: an organism or community that the file does not name
270 reactions and 211 genes.
The model file names no subsystems; reactions are grouped by the subsystem or pathway that their identifiers have in BiGG, VMH, KEGG or MetaCyc, so a group may be only a fragment of its pathway.

1. 2 5 diketo D gluconate transport via proton symport reversible periplasm (25DKGLCNt2rpp)
   2,5-diketo-D-gluconate [compartment p] + H+ [compartment p] <-> 2,5-diketo-D-gluconate [cytosol] + H+ [cytosol]

2. 2 Acyl sn glycero 3 phosphoethanolamine n C160 transporter via facilitated diffusion periplasm (2AGPE160tipp)
   2-Acyl-sn-glycero-3-phosphoethanolamine (n-C16:0) [compartment p] -> 2-Acyl-sn-glycero-3-phosphoethanolamine (n-C16:0) [cytosol]
   Genes: PP_1700

3. 2 Acyl sn glycero 3 phosphoethanolamine n C161 transporter via facilitated diffusion periplasm (2AGPE161tipp)
   2-Acyl-sn-glycero-3-phosphoethanolamine (n-C16:1) [compartment p] -> 2-Acyl-sn-glycero-3-phosphoethanolamine (n-C16:1) [cytosol]
   Genes: PP_1700

4. 2 Acyl sn glycero 3 phosphoethanolamine n C180 transporter via facilitated diffusion periplasm (2AGPE180tipp)
   2-Acyl-sn-glycero-3-phosphoethanolamine (n-C18:0) [compartment p] -> 2-Acyl-sn-glycero-3-phosphoethanolamine (n-C18:0) [cytosol]
   Genes: PP_1700

5. 2 Acyl sn glycero 3 phosphoethanolamine n C181 transporter via facilitated diffusion periplasm (2AGPE181tipp)
   2-Acyl-sn-glycero-3-phosphoethanolamine (n-C18:1) [compartment p] -> 2-Acyl-sn-glycero-3-phosphoethanolamine (n-C18:1) [cytosol]
   Genes: PP_1700

6. 2 Acyl sn glycero 3 phosphoglycerol n C160 transporter via facilitated diffusion periplasm (2AGPG160tipp)
   2-Acyl-sn-glycero-3-phosphoglycerol (n-C16:0) [compartment p] -> 2-Acyl-sn-glycero-3-phosphoglycerol (n-C16:0) [cytosol]
   Genes: PP_1700

7. 2 Acyl sn glycero 3 phosphoglycerol n C161 transporter via facilitated diffusion periplasm (2AGPG161tipp)
   2-Acyl-sn-glycero-3-phosphoglycerol (n-C16:1) [compartment p] -> 2-Acyl-sn-glycero-3-phosphoglycerol (n-C16:1) [cytosol]
   Genes: PP_1700

8. 2 Acyl sn glycero 3 phosphoglycerol n C180 transporter via facilitated diffusion periplasm (2AGPG180tipp)
   2-Acyl-sn-glycero-3-phosphoglycerol (n-C18:0) [compartment p] -> 2-Acyl-sn-glycero-3-phosphoglycerol (n-C18:0) [cytosol]
   Genes: PP_1700

9. 2 Acyl sn glycero 3 phosphoglycerol n C181 transporter via facilitated diffusion periplasm (2AGPG181tipp)
   2-Acyl-sn-glycero-3-phosphoglycerol (n-C18:1) [compartment p] -> 2-Acyl-sn-glycero-3-phosphoglycerol (n-C18:1) [cytosol]
   Genes: PP_1700

10. DHCINM transport via diffusion periplasm (34DHCINMtpp)
   3,4-Dihydroxy-trans-cinnamate [compartment p] <-> 3,4-Dihydroxy-trans-cinnamate [cytosol]

11. 3 4 Dihydroxy L phenylalanine transport (34DHPHEtpp)
   3,4-Dihydroxy-L-phenylalanine [compartment p] + H+ [compartment p] -> 3,4-Dihydroxy-L-phenylalanine [cytosol] + H+ [cytosol]

12. HIsovalerate symport periplasm (3MBt2pp)
   3-Methylbutanoic acid [compartment p] + H+ [compartment p] -> 3-Methylbutanoic acid [cytosol] + H+ [cytosol]

13. 4 aminobutyrate transport in via proton symport periplasm (ABUTt2pp)
   4-Aminobutanoate [compartment p] + H+ [compartment p] -> 4-Aminobutanoate [cytosol] + H+ [cytosol]
   Genes: PP_4106 or PP_2543

14. acetoacetate transport via proton symport periplasm (ACACt2pp)
   Acetoacetate [compartment p] + H+ [compartment p] <-> Acetoacetate [cytosol] + H+ [cytosol]
   Genes: PP_3124

15. acetaldehyde reversible transport periplasm (ACALDtpp)
   Acetaldehyde [compartment p] <-> Acetaldehyde [cytosol]

16. citrate transport via sodium symport periplasm (ACONCt4pp)
   Cis-Aconitate [compartment p] + Sodium [compartment p] -> Cis-Aconitate [cytosol] + Sodium [cytosol]
   Genes: PP_1416 and PP_1417 and PP_1418

17. O Acetyl L serine export via facilitated transport (ACSERtpp)
   O-Acetyl-L-serine [cytosol] -> O-Acetyl-L-serine [compartment p]
   Genes: PP_2872

18. R acetoin transport via proton symport periplasm (ACTNtpp)
   R Acetoin [compartment p] + H+ [compartment p] -> R Acetoin [cytosol] + H+ [cytosol]

19. acetate reversible transport via proton symport periplasm (ACt2rpp)
   Acetate [compartment p] + H+ [compartment p] <-> Acetate [cytosol] + H+ [cytosol]

20. NaAcetate symport periplasm (ACt4pp)
   Acetate [compartment p] + Sodium [compartment p] -> Acetate [cytosol] + Sodium [cytosol]
   Genes: PP_1743

21. acetate transport in via proton symport (ACt5pp)
   Acetate [compartment p] + 2 H+ [compartment p] -> Acetate [cytosol] + 2 H+ [cytosol]
   Genes: PP_1188

22. adenine transport via proton symport reversible periplasm (ADEt2rpp)
   Adenine [compartment p] + H+ [compartment p] <-> Adenine [cytosol] + H+ [cytosol]
   Genes: PP_4653

23. 2 aminoethylphosphonate ABC transport periplasm (AEPabcpp)
   2-Aminoethylphosphonate [compartment p] + ATP [cytosol] + H2O [cytosol] -> 2-Aminoethylphosphonate [cytosol] + ADP [cytosol] + H+ [cytosol] + Phosphate [cytosol]
   Genes: PP_5135 and PP_5137 and PP_5136

24. copper transport in via permease no H (AGtpp)
   Silver [compartment p] -> Silver [cytosol]

25. 2 oxoglutarate reversible transport via symport periplasm (AKGt2rpp)
   2-Oxoglutarate [compartment p] + H+ [compartment p] <-> 2-Oxoglutarate [cytosol] + H+ [cytosol]
   Genes: PP_1400

26. D alanyl D alanine DalaDala transport via ABC system periplasm (ALAALAabcpp)
   D-Alanyl-D-alanine [compartment p] + ATP [cytosol] + H2O [cytosol] -> ADP [cytosol] + D-Alanyl-D-alanine [cytosol] + H+ [cytosol] + Phosphate [cytosol]
   Genes: (PP_0882 or PP_0884 or PP_0885) and PP_0881 and PP_0880 and PP_0879 and PP_0878

27. L alanine transport via ABC system periplasm (ALAabcpp)
   L-Alanine [compartment p] + ATP [cytosol] + H2O [cytosol] -> ADP [cytosol] + L-Alanine [cytosol] + H+ [cytosol] + Phosphate [cytosol]
   Genes: PP_1137 and PP_1138 and PP_1139 and PP_1140 and PP_1141

28. L alanine transport in via proton symport periplasm (ALAt2pp)
   L-Alanine [compartment p] + H+ [compartment p] -> L-Alanine [cytosol] + H+ [cytosol]
   Genes: PP_4840

29. L alanine transport in via sodium symport periplasm (ALAt4pp)
   L-Alanine [compartment p] + Sodium [compartment p] -> L-Alanine [cytosol] + Sodium [cytosol]
   Genes: PP_0496

30. Ampicilin transport periplasm (APCtpp)
   Ampicillin [compartment p] -> Ampicillin [cytosol]

31. aerobactin transport via ABC system periplasm (ARBTNabcpp)
   Aerobactin [compartment p] + ATP [cytosol] + H2O [cytosol] -> ADP [cytosol] + Aerobactin [cytosol] + H+ [cytosol] + Phosphate [cytosol]
   Genes: PP_2417 and PP_2416 and PP_2418

32. L arginine transport via ABC system periplasm (ARGabcpp), EC 3.6.3.21
   L-Arginine [compartment p] + ATP [cytosol] + H2O [cytosol] -> ADP [cytosol] + L-Arginine [cytosol] + H+ [cytosol] + Phosphate [cytosol]
   Genes: PP_4483 and PP_4484 and PP_4485 and PP_4486

33. arginineornithine antiporter periplasm (ARGORNt7pp)
   L-Arginine [compartment p] + Ornithine [cytosol] <-> L-Arginine [cytosol] + Ornithine [compartment p]
   Genes: PP_1002 or PP_1003

34. ornithine transport via ABC system periplasm (ORNabcpp), EC 3.6.3.21
   ATP [cytosol] + H2O [cytosol] + Ornithine [compartment p] -> ADP [cytosol] + H+ [cytosol] + Ornithine [cytosol] + Phosphate [cytosol]
   Genes: (PP_4483 and PP_4484 and PP_4485 and PP_4486) or (PP_0280 and PP_0281 and PP_0282 and PP_0283)

35. arsenate ireversible transport via symport periplasm (ASO4rt2rpp)
   Arsenate [compartment p] + H+ [compartment p] -> Arsenate [cytosol] + H+ [cytosol]
   Genes: PP_1373 or PP_4103

36. L aspartate transport via ABC system periplasm (ASPabcpp), EC 3.6.3.21
   L-Aspartate [compartment p] + ATP [cytosol] + H2O [cytosol] -> ADP [cytosol] + L-Aspartate [cytosol] + H+ [cytosol] + Phosphate [cytosol]
   Genes: PP_1071 and PP_1070 and PP_1068 and PP_1069

37. L aspartate transport in via proton symport periplasm (ASPt2pp)
   L-Aspartate [compartment p] + H+ [compartment p] -> L-Aspartate [cytosol] + H+ [cytosol]
   Genes: PP_0137

38. beta alanine transport in via proton symport periplasm (BALAt2pp)
   Beta-Alanine [compartment p] + H+ [compartment p] -> Beta-Alanine [cytosol] + H+ [cytosol]
   Genes: PP_4840

39. R 3 Hydroxybutanoate transport via H symport (BHBtpp)
   (R)-3-Hydroxybutanoate [compartment p] + H+ [compartment p] -> (R)-3-Hydroxybutanoate [cytosol] + H+ [cytosol]
   Genes: PP_3074

40. R 3 Hydroxy acid transport diffusion C40 periplasm (RHA40tpp)
   (R)-3-Hydroxybutanoate [compartment p] <-> (R)-3-Hydroxybutanoate [cytosol]

41. biliverdin transport via diffusion periplasm to cytoplasm (BILIVERDtpp)
   Biliverdin cytosol [compartment p] <-> Biliverdin cytosol [cytosol]

42. butanediol pasive diffusion (BTDDtpp)
   R R 2 3 Butanediol [compartment p] <-> R R 2 3 Butanediol [cytosol]

43. Biotin transport via proton symport periplasm (BTNt2ipp)
   Biotin [compartment p] + H+ [compartment p] -> Biotin [cytosol] + H+ [cytosol]

44. butanesulfonate transport via ABC system periplasm (BUTSO3abcpp)
   ATP [cytosol] + Butanesulfonate [compartment p] + H2O [cytosol] -> ADP [cytosol] + Butanesulfonate [cytosol] + H+ [cytosol] + Phosphate [cytosol]
   Genes: (PP_0237 and PP_0240 and PP_0239) or (PP_0233 and PP_0232 and PP_0231)

45. benzoate transport in via proton symport 2H (BZt2_pp)
   Benzoate [compartment p] + 2 H+ [compartment p] -> Benzoate [cytosol] + 2 H+ [cytosol]
   Genes: PP_1188

46. catechol transport via diffusion periplasm (CATECHOLtpp)
   Catechol [compartment p] <-> Catechol [cytosol]

47. L Cysteinylglycine Cys Gly transport via ABC system periplasm (CGLYabcpp)
   ATP [cytosol] + Cys Gly [compartment p] + H2O [cytosol] -> ADP [cytosol] + Cys Gly [cytosol] + H+ [cytosol] + Phosphate [cytosol]
   Genes: (PP_0882 or PP_0884 or PP_0885) and PP_0881 and PP_0880 and PP_0879 and PP_0878

48. choline transport via ABC system periplasm (CHLabcpp)
   ATP [cytosol] + Choline [compartment p] + H2O [cytosol] -> ADP [cytosol] + Choline [cytosol] + H+ [cytosol] + Phosphate [cytosol]
   Genes: (PP_0868 and (PP_0869 or PP_0871) and PP_0870) or (PP_0294 and PP_0295 and PP_0296)

49. choline sodium cotransport (CHOLt4ipp)
   Choline [compartment p] + Sodium [compartment p] -> Choline [cytosol] + Sodium [cytosol]
   Genes: PP_5061 or PP_0229

50. Chorismate reversible transport via proton symport periplasm (CHORt2rpp)
   Chorismate [compartment p] + H+ [compartment p] <-> Chorismate [cytosol] + H+ [cytosol]

51. Cinnamic acid transport diffusion periplasm (CINNMtpp)
   Trans-Cinnamate [cytosol] <-> Trans-Cinnamate [compartment p]

52. citrate transport via sodium symport periplasm (CITt4pp)
   Citrate [compartment p] + Sodium [compartment p] -> Citrate [cytosol] + Sodium [cytosol]
   Genes: PP_1416 and PP_1417 and PP_1418

53. citrate transport in via proton symport (CITt_kt)
   Citrate [compartment p] + H+ [compartment p] <-> Citrate [cytosol] + H+ [cytosol]
   Genes: PP_0147

54. Chloramphenicol transport via diffusion periplasm to cytosol (CMt2ppi)
   Chloramphenicol [compartment p] -> Chloramphenicol [cytosol]

55. CO2 transporter via diffusion periplasm (CO2tpp)
   CO2 [compartment p] <-> CO2 [cytosol]
   Genes: PP_s0001

56. conyferyl alcohol transport via diffusion periplasm (CONFRLtpp)
   Coniferol [compartment p] <-> Coniferol [cytosol]

57. L carnitine transport via ABC system periplasm (CRNabcpp)
   ATP [cytosol] + L-Carnitine [compartment p] + H2O [cytosol] -> ADP [cytosol] + L-Carnitine [cytosol] + H+ [cytosol] + Phosphate [cytosol]
   Genes: PP_0868 and (PP_0869 or PP_0871) and PP_0870

58. chromite transport periplasm to cytoplasm (CRO2tpp)
   Chromite [compartment p] -> Chromite [cytosol]

59. chromate transport via ABC system periplasm (CRO4abcpp)
   ATP [cytosol] + Chromate [compartment p] + H2O [cytosol] -> ADP [cytosol] + Chromate [cytosol] + H+ [cytosol] + Phosphate [cytosol]
   Genes: (PP_5168 and PP_5171 and PP_5170 and PP_5169) or (PP_5168 and PP_5170 and PP_5169 and PP_4305)

60. Cretinine transport via proton symport reversible periplasm (CRTNtpp)
   Creatinine [compartment p] + H+ [compartment p] <-> Creatinine [cytosol] + H+ [cytosol]

61. cytosine transport in via proton symport periplasm (CSNt2pp)
   Cytosine [compartment p] + H+ [compartment p] -> Cytosine [cytosol] + H+ [cytosol]
   Genes: codB

62. Cyanate transport via proton symport periplasm (CYANt2pp)
   Hydrogen cyanide [compartment p] + H+ [compartment p] -> Hydrogen cyanide [cytosol] + H+ [cytosol]
   Genes: PP_3751 or PP_0970

63. D cysteine uptake via ABC system periplasm (CYSDabcpp)
   ATP [cytosol] + D-Cysteine [compartment p] + H2O [cytosol] -> ADP [cytosol] + D-Cysteine [cytosol] + H+ [cytosol] + Phosphate [cytosol]

64. D alanine transport via ABC system periplasm (DALAabcpp)
   D-Alanine [compartment p] + ATP [cytosol] + H2O [cytosol] -> ADP [cytosol] + D-Alanine [cytosol] + H+ [cytosol] + Phosphate [cytosol]
   Genes: PP_4863 and PP_4864 and PP_4866 and PP_4867 and PP_4865

65. D alanine transport in via proton symport periplasm (DALAt2pp)
   D-Alanine [compartment p] + H+ [compartment p] -> D-Alanine [cytosol] + H+ [cytosol]
   Genes: PP_4840

66. M diaminopimelic acid ABC transport periplasm (DAPabcpp)
   Meso-2,6-Diaminoheptanedioate [compartment p] + ATP [cytosol] + H2O [cytosol] -> Meso-2,6-Diaminoheptanedioate [cytosol] + ADP [cytosol] + H+ [cytosol] + Phosphate [cytosol]

67. DOPA transport periplasm (DOPAtpp)
   Dopamine [compartment p] <-> Dopamine [cytosol]

68. D phenylalanine reversible transport via proton symport periplasm (DPHEt2rpp)
   H+ [compartment p] + D-phenylalanine [compartment p] <-> H+ [cytosol] + D-phenylalanine [cytosol]

69. D serine transport in via proton symport periplasm (DSERt2pp)
   H+ [compartment p] + D-Serine [compartment p] -> H+ [cytosol] + D-Serine [cytosol]
   Genes: PP_4840

70. D tyrosine reversible transport via proton symport periplasm (DTYRt2rpp)
   H+ [compartment p] + D Tyrosine [compartment p] <-> H+ [cytosol] + D Tyrosine [cytosol]

71. D lactate transport via proton symport periplasm (D_LACt2pp)
   H+ [compartment p] + D-Lactate [compartment p] <-> H+ [cytosol] + D-Lactate [cytosol]
   Genes: PP_4735

72. ethanolamine transport in via proton symport (ETHAt2pp)
   Ethanolamine [compartment p] + H+ [compartment p] -> Ethanolamine [cytosol] + H+ [cytosol]
   Genes: PP_0544

73. ethanesulfonate transport via ABC system periplasm (ETHSO3abcpp)
   ATP [cytosol] + Ethanesulfonate [compartment p] + H2O [cytosol] -> ADP [cytosol] + Ethanesulfonate [cytosol] + H+ [cytosol] + Phosphate [cytosol]
   Genes: (PP_0233 and PP_0232 and PP_0231) or (PP_0237 and PP_0240 and PP_0239)

74. ethanol reversible transport via diffusion periplasm (ETOHtrpp)
   Ethanol [compartment p] <-> Ethanol [cytosol]
   Genes: PP_s0001

75. fatty acid CoA ligase pentanoate valerate transport via vectoral Co A coupling (FACOAL50t2pp), EC 6.2.1.3
   ATP [cytosol] + CoA [cytosol] + H+ [compartment p] + Pentanoate [compartment p] -> AMP [cytosol] + H+ [cytosol] + Diphosphate [cytosol] + Pentanoyl-CoA [cytosol]
   Genes: PP_2213 or PP_4549 or PP_4550

76. formaldehyde transport via diffusion periplasm (FALDtpp)
   Formaldehyde [compartment p] <-> Formaldehyde [cytosol]

77. Ferribactin ABC system cytoplasm to periplasm (FBACabcpp)
   ATP [cytosol] + Ferribactin Pputida KT2440 specific [cytosol] + H2O [cytosol] -> ADP [cytosol] + Ferribactin Pputida KT2440 specific [compartment p] + H+ [cytosol] + Phosphate [cytosol]
   Genes: PP_4216

78. enterochelin transport secretion (FEENTERtpp)
   Enterochelin [cytosol] + H+ [compartment p] -> Enterochelin [compartment p] + H+ [cytosol]

79. ferulate transport via diffusion periplasm (FERtpp)
   Ferulate [compartment p] <-> Ferulate [cytosol]

80. formate transport via proton symport uptake only periplasm (FORt2pp)
   Formate [compartment p] + H+ [compartment p] -> Formate [cytosol] + H+ [cytosol]
   Genes: yfdC

81. D fructose transport via PEPPyr PTS periplasm (FRUptspp)
   D-Fructose [compartment p] + Phosphoenolpyruvate [cytosol] -> D-Fructose 1-phosphate [cytosol] + Pyruvate [cytosol]
   Genes: PP_0795 and PP_0793

82. pyruvate reversible transport via proton symport periplasm (PYRt2rpp)
   H+ [compartment p] + Pyruvate [compartment p] <-> H+ [cytosol] + Pyruvate [cytosol]

83. Fumarate transport via proton symport 2 H periplasm (FUMt2_2pp)
   Fumarate [compartment p] + 2 H+ [compartment p] -> Fumarate [cytosol] + 2 H+ [cytosol]
   Genes: PP_1188

84. sn glycerol 3 phosphoethanolamine transport via ABC system periplasm (G3PEabcpp)
   ATP [cytosol] + Sn-Glycero-3-phosphoethanolamine [compartment p] + H2O [cytosol] -> ADP [cytosol] + Sn-Glycero-3-phosphoethanolamine [cytosol] + H+ [cytosol] + Phosphate [cytosol]

85. sn glycerol 3 phosphoglycerol transport via ABC system periplasm (G3PGabcpp)
   ATP [cytosol] + Glycerophosphoglycerol [compartment p] + H2O [cytosol] -> ADP [cytosol] + Glycerophosphoglycerol [cytosol] + H+ [cytosol] + Phosphate [cytosol]

86. GAproton symport transport (GAt2pp)
   Gallic acid [compartment p] + H+ [compartment p] <-> Gallic acid [cytosol] + H+ [cytosol]
   Genes: PP_2519

87. D gluconate transport via proton symport reversible periplasm (GLCNt2rpp)
   D-Gluconate [compartment p] + H+ [compartment p] <-> D-Gluconate [cytosol] + H+ [cytosol]
   Genes: gntT or PP_0652

88. D glucose transport via ABC system periplasm (GLCabcpp), EC 3.6.3.17
   ATP [cytosol] + D-Glucose [compartment p] + H2O [cytosol] -> ADP [cytosol] + D-Glucose [cytosol] + H+ [cytosol] + Phosphate [cytosol]
   Genes: PP_1015 and PP_1016 and PP_1017 and PP_1018

89. Glutarate reversible transport via symport periplasm (GLUTARt2rpp)
   Glutarate [compartment p] + H+ [compartment p] <-> Glutarate [cytosol] + H+ [cytosol]
   Genes: PP_1400

90. L glutamate transport via ABC system periplasm (GLUabcpp), EC 3.6.3.21
   ATP [cytosol] + L-Glutamate [compartment p] + H2O [cytosol] -> ADP [cytosol] + L-Glutamate [cytosol] + H+ [cytosol] + Phosphate [cytosol]
   Genes: PP_1071 and PP_1070 and PP_1068 and PP_1069

91. L glutamate transport via proton symport reversible periplasm (GLUt2rpp)
   L-Glutamate [compartment p] + H+ [compartment p] -> L-Glutamate [cytosol] + H+ [cytosol]
   Genes: PP_0137

92. Naglutamate symport periplasm (GLUt4pp)
   L-Glutamate [compartment p] + Sodium [compartment p] -> L-Glutamate [cytosol] + Sodium [cytosol]
   Genes: gltS

93. Glyceraldehyde facilitated diffusion periplasm (GLYALDtpp)
   D-Glyceraldehyde [compartment p] <-> D-Glyceraldehyde [cytosol]
   Genes: PP_1076

94. Glycine betaine transport via ABC system periplasm (GLYBabcpp)
   ATP [cytosol] + Glycine betaine [compartment p] + H2O [cytosol] -> ADP [cytosol] + Glycine betaine [cytosol] + H+ [cytosol] + Phosphate [cytosol]
   Genes: (PP_0868 and (PP_0869 or PP_0871) and PP_0870) or (PP_0294 and PP_0295 and PP_0296) or (PP_1741 and PP_0294 and PP_0295)

95. Betaine transport sodium symport (GLYBti4pp)
   Glycine betaine [compartment p] + Sodium [compartment p] -> Glycine betaine [cytosol] + Sodium [cytosol]
   Genes: PP_0229 or PP_5061

96. glycolate transport via proton symport reversible periplasm (GLYCLTt2rpp)
   Glycolate [compartment p] + H+ [compartment p] <-> Glycolate [cytosol] + H+ [cytosol]
   Genes: PP_4735

97. glycolate transport via sodium symport periplasm (GLYCLTt4pp)
   Glycolate [compartment p] + Sodium [compartment p] -> Glycolate [cytosol] + Sodium [cytosol]
   Genes: PP_1743

98. glycerol transport via channel periplasm (GLYCtpp)
   Glycerol [cytosol] <-> Glycerol [compartment p]
   Genes: PP_1076

99. glycine transport in via proton symport periplasm (GLYt2pp)
   Glycine [compartment p] + H+ [compartment p] -> Glycine [cytosol] + H+ [cytosol]
   Genes: PP_4840

100. glycine transport in via sodium symport periplasm (GLYt4pp)
   Glycine [compartment p] + Sodium [compartment p] -> Glycine [cytosol] + Sodium [cytosol]
   Genes: PP_0496

101. glutathione export via ABC system cytoplasm to periplasm (GTHRDabc2pp)
   ATP [cytosol] + Reduced glutathione [cytosol] + H2O [cytosol] -> ADP [cytosol] + Reduced glutathione [compartment p] + H+ [cytosol] + Phosphate [cytosol]

102. guanine transport in via proton symport periplasm (GUAt2pp)
   Guanine [compartment p] + H+ [compartment p] -> Guanine [cytosol] + H+ [cytosol]
   Genes: PP_4290 or PP_4284

103. H2O transport via diffusion periplasm (H2Otpp)
   H2O [compartment p] <-> H2O [cytosol]
   Genes: PP_4282 or PP_s0001

104. h2s transport periplasm (H2St1pp)
   Hydrogen sulfide [cytosol] -> Hydrogen sulfide [compartment p]

105. S 3 Hydroxyacetylthio acid transport diffusion C40 periplasm (HAT40tpp)
   3 Hydroxy 4 acetylthiobutanoic acid [compartment p] <-> 3 Hydroxy 4 acetylthiobutanoic acid [cytosol]

106. mercury Hg2 transport via diffusion periplasm to cytoplasm (HG2tppi)
   Mercury charged 2 [compartment p] -> Mercury charged 2 [cytosol]

107. Homogentisate transport in via proton symport periplam (HGENTISt2pp)
   H+ [compartment p] + Homogentisate [compartment p] -> H+ [cytosol] + Homogentisate [cytosol]

108. L histidine reversible transport via proton symport periplasm (HISt2rpp)
   H+ [compartment p] + L-Histidine [compartment p] <-> H+ [cytosol] + L-Histidine [cytosol]
   Genes: PP_0927 or PP_4492

109. hypoxanthine transport in via proton symport periplasm (HXANt2pp)
   H+ [compartment p] + Hypoxanthine [compartment p] -> H+ [cytosol] + Hypoxanthine [cytosol]
   Genes: PP_4284

110. citrate transport via sodium symport periplasm (ICITt4pp)
   Isocitrate [compartment p] + Sodium [compartment p] -> Isocitrate [cytosol] + Sodium [cytosol]
   Genes: PP_1416 and PP_1417 and PP_1418

111. isocitrate transport in via proton symport (ICITt_kt)
   H+ [compartment p] + Isocitrate [compartment p] <-> H+ [cytosol] + Isocitrate [cytosol]
   Genes: PP_0147

112. L isoleucine transport via ABC system periplasm (ILEabcpp)
   ATP [cytosol] + H2O [cytosol] + L-Isoleucine [compartment p] -> ADP [cytosol] + H+ [cytosol] + L-Isoleucine [cytosol] + Phosphate [cytosol]
   Genes: (PP_1137 and PP_1138 and PP_1139 and PP_1140 and PP_1141) or (PP_4863 and PP_4864 and PP_4866 and PP_4867 and PP_4865)

113. L isoleucine reversible transport via proton symport periplasm (ILEt2rpp)
   H+ [compartment p] + L-Isoleucine [compartment p] <-> H+ [cytosol] + L-Isoleucine [cytosol]
   Genes: PP_4184

114. Indole transport diffusion irreversible (INDOLEtpp)
   Indole [compartment p] -> Indole [cytosol]

115. isethionate transport via ABC system periplasm (ISETACabcpp)
   ATP [cytosol] + H2O [cytosol] + Isethionic acid [compartment p] -> ADP [cytosol] + H+ [cytosol] + Isethionic acid [cytosol] + Phosphate [cytosol]
   Genes: (PP_0237 and PP_0240 and PP_0239) or (PP_0233 and PP_0232 and PP_0231)

116. Lactose transport via proton aniport periplasm (LCTSt3ipp)
   H+ [compartment p] + Lactose [cytosol] -> H+ [cytosol] + Lactose [compartment p]
   Genes: PP_2428

117. L leucine transport via ABC system periplasm (LEUabcpp)
   ATP [cytosol] + H2O [cytosol] + L-Leucine [compartment p] -> ADP [cytosol] + H+ [cytosol] + L-Leucine [cytosol] + Phosphate [cytosol]
   Genes: (PP_1137 and PP_1138 and PP_1139 and PP_1140 and PP_1141) or (PP_4863 and PP_4864 and PP_4866 and PP_4867 and PP_4865)

118. L leucine reversible transport via proton symport periplasm (LEUt2rpp)
   H+ [compartment p] + L-Leucine [compartment p] <-> H+ [cytosol] + L-Leucine [cytosol]
   Genes: PP_4184

119. L lysine transport via ABC system periplasm (LYSabcpp), EC 3.6.3.21
   ATP [cytosol] + H2O [cytosol] + L-Lysine [compartment p] -> ADP [cytosol] + H+ [cytosol] + L-Lysine [cytosol] + Phosphate [cytosol]
   Genes: (PP_4483 and PP_4484 and PP_4485 and PP_4486) or (PP_0280 and PP_0281 and PP_0282 and PP_0283) or (PP_3593 and PP_3594 and PP_3595 and PP_3597)

120. L lactate reversible transport via proton symport periplasm (L_LACt2rpp)
   H+ [compartment p] + L-Lactate [compartment p] <-> H+ [cytosol] + L-Lactate [cytosol]
   Genes: PP_4735

121. D Malate transport via proton symport 2 H periplasm (MALDt2_2pp)
   2 H+ [compartment p] + D-Malate [compartment p] -> 2 H+ [cytosol] + D-Malate [cytosol]

122. Malate transport via proton symport 2 H periplasm (MALt2_2pp)
   2 H+ [compartment p] + L-Malate [compartment p] -> 2 H+ [cytosol] + L-Malate [cytosol]
   Genes: PP_1188 or PP_2255

123. cytosine transport in via proton symport periplasm (MCSNtpp)
   5-Methylcytosine [compartment p] + H+ [compartment p] -> 5-Methylcytosine [cytosol] + H+ [cytosol]
   Genes: codB

124. melibiose transport in via antiport periplasm (MELIBt3ipp)
   H+ [compartment p] + Melibiose [cytosol] -> H+ [cytosol] + Melibiose [compartment p]
   Genes: PP_2428

125. Methanol reversible transport via diffusion periplasm (MEOHtrpp)
   Methanol [compartment p] <-> Methanol [cytosol]
   Genes: PP_s0001

126. D methionine transport via ABC system periplasm (METDabcpp)
   ATP [cytosol] + H2O [cytosol] + D-Methionine [compartment p] -> ADP [cytosol] + H+ [cytosol] + D-Methionine [cytosol] + Phosphate [cytosol]
   Genes: (PP_0113 and PP_0114 and PP_0112) or (PP_0219 and PP_0220 and PP_0221)

127. L methionine transport via ABC system periplasm (METabcpp)
   ATP [cytosol] + H2O [cytosol] + L-Methionine [compartment p] -> ADP [cytosol] + H+ [cytosol] + L-Methionine [cytosol] + Phosphate [cytosol]
   Genes: (PP_0113 and PP_0114 and PP_0112) or (PP_0219 and PP_0220 and PP_0221)

128. methanesulfonate transport via ABC system periplasm (MSO3abcpp)
   ATP [cytosol] + H2O [cytosol] + Methanesulfonate [compartment p] -> ADP [cytosol] + H+ [cytosol] + Methanesulfonate [cytosol] + Phosphate [cytosol]
   Genes: (PP_0233 and PP_0232 and PP_0231) or (PP_0237 and PP_0240 and PP_0239)

129. passive diffusion (M_XYLtpp)
   M-Xylene [compartment p] <-> M-Xylene [cytosol]

130. ammonia transport out via proton antiport (NH4t3pp)
   H+ [compartment p] + Ammonium [cytosol] -> H+ [cytosol] + Ammonium [compartment p]
   Genes: PP_5066

131. NO3 transport via ABC system periplasm (NO3abcpp), EC 3.6.3.26
   ATP [cytosol] + H2O [cytosol] + Nitrate [compartment p] -> ADP [cytosol] + H+ [cytosol] + Nitrate [cytosol] + Phosphate [cytosol]
   Genes: PP_3636 and PP_3637 and PP_3635

132. oxaloacetate transport periplasm (OAAt2_2pp)
   2 H+ [compartment p] + Oxaloacetate [compartment p] -> 2 H+ [cytosol] + Oxaloacetate [cytosol]
   Genes: PP_1188

133. Orotate transport via proton symport 2 H periplasm (OROTt2_2pp)
   2 H+ [compartment p] + Orotate [compartment p] -> 2 H+ [cytosol] + Orotate [cytosol]
   Genes: PP_2255

134. OxalateH antiporter periplasm (OXAtpp)
   H+ [cytosol] + Oxalate [compartment p] <-> H+ [compartment p] + Oxalate [cytosol]

135. methyltoluene passive diffusion (O_XYLtppi)
   O methyltoluene [compartment p] -> O methyltoluene [cytosol]

136. phosphatidate transport via ABC system n C120 periplasm (PA120abcpp)
   ATP [cytosol] + H2O [cytosol] + 1,2-didodecanoyl-sn-glycerol 3-phosphate [cytosol] -> ADP [cytosol] + H+ [cytosol] + 1,2-didodecanoyl-sn-glycerol 3-phosphate [compartment p] + Phosphate [cytosol]
   Genes: PP_4935

137. phosphatidate transport via ABC system n C160 periplasm (PA160abcpp)
   ATP [cytosol] + H2O [cytosol] + 1,2-dihexadecanoyl-sn-glycerol 3-phosphate [cytosol] -> ADP [cytosol] + H+ [cytosol] + 1,2-dihexadecanoyl-sn-glycerol 3-phosphate [compartment p] + Phosphate [cytosol]
   Genes: PP_4935

138. phosphatidate transport via ABC system n C161 periplasm (PA161abcpp)
   ATP [cytosol] + H2O [cytosol] + 1,2-dihexadec-9-enoyl-sn-glycerol 3-phosphate [cytosol] -> ADP [cytosol] + H+ [cytosol] + 1,2-dihexadec-9-enoyl-sn-glycerol 3-phosphate [compartment p] + Phosphate [cytosol]
   Genes: PP_4935

139. phosphatidate transport via ABC system n C180 periplasm (PA180abcpp)
   ATP [cytosol] + H2O [cytosol] + 1,2-dioctadecanoyl-sn-glycerol 3-phosphate [cytosol] -> ADP [cytosol] + H+ [cytosol] + 1,2-dioctadecanoyl-sn-glycerol 3-phosphate [compartment p] + Phosphate [cytosol]
   Genes: PP_4935

140. phosphatidate transport via ABC system n C181 periplasm (PA181abcpp)
   ATP [cytosol] + H2O [cytosol] + 1,2-dioctadec-11-enoyl-sn-glycerol 3-phosphate [cytosol] -> ADP [cytosol] + H+ [cytosol] + 1,2-dioctadec-11-enoyl-sn-glycerol 3-phosphate [compartment p] + Phosphate [cytosol]
   Genes: PP_4935